One subsystem of Generated by homology with MetaCyc database (JunGeng/Microbiota-D3), a genome-scale metabolic model of Bacteroides caccae: 9 reactions and 11 genes.

1. 2,3-bisphosphoglycerate-dependent phosphoglycerate mutase, EC 5.4.2.11
   2-phospho-D-glycerate <-> 3-phospho-D-glycerate  (system)
   Genes: WP_005678471.1

2. 2,3-bisphosphoglycerate-independent phosphoglycerate mutase;2,3-bisphosphoglycerate-dependent phosphoglycerate mutase;cofactor-independent phosphoglycerate mutase, EC 5.4.2.12
   2-phospho-D-glycerate <-> 3-phospho-D-glycerate  (system)
   Genes: WP_005677100.1 or WP_005679249.1

3. phosphoglycerate kinase;3-phosphoglycerate kinase, EC 2.7.2.3
   ATP + 3-phospho-D-glycerate <-> ADP + 3-phospho-D-glyceroyl-phosphate  (system)
   Genes: WP_005678423.1

4. glyceraldehyde-3-phosphate dehydrogenase;NAD-dependent glyceraldehyde-3-phosphate dehydrogenase;NAD+-dependent glyceraldehyde-3-phosphate dehydrogenase;glyceraldehyde 3-phosphate dehydrogenase, EC 1.2.1.12
   D-glyceraldehyde 3-phosphate + NAD+ + phosphate <-> 3-phospho-D-glyceroyl-phosphate + NADH + H+  (system)
   Genes: WP_005677376.1

5. 6-phosphofructokinase;6-phosphofructose kinase, EC 2.7.1.11
   ATP + beta-D-fructofuranose 6-phosphate -> ADP + beta-D-fructose 1,6-bisphosphate + H+  (system)
   Genes: WP_005676979.1 or WP_005678872.1

6. fructose-bisphosphate aldolase;fructose-1,6-bisphosphate aldolase;D-fructose-1,6-bisphosphate D-glyceraldehyde-3-phosphate-lyase (glycerone-phosphate-forming);fructose bisphosphate aldolase;D-fructose 1,6-bisphosphate aldolase, EC 4.1.2.13
   beta-D-fructose 1,6-bisphosphate <-> glycerone phosphate + D-glyceraldehyde 3-phosphate  (system)
   Genes: WP_005678472.1

7. triose phosphate isomerase;D-glyceraldehyde-3-phosphate aldose-ketose-isomerase;triosephosphate isomerase;triose-phosphate isomerase, EC 5.3.1.1
   D-glyceraldehyde 3-phosphate <-> glycerone phosphate  (system)
   Genes: WP_005677049.1

8. enolase;phosphoglycerate enolase;phosphopyruvate hydratase, EC 4.2.1.11
   2-phospho-D-glycerate <-> phosphoenolpyruvate + H2O  (system)
   Genes: WP_005677550.1

9. pyruvate kinase, EC 2.7.1.40
   ADP + phosphoenolpyruvate + H+ -> ATP + pyruvate  (system)
   Genes: WP_005675228.1

Genes: WP_005678471.1, WP_005677376.1, WP_005678472.1, WP_005676979.1, WP_005678872.1, WP_005677100.1, WP_005679249.1, WP_005677550.1, WP_005677049.1, WP_005678423.1, WP_005675228.1

Subsystem: glycolysis II (from fructose 6-phosphate)